AGORA2 Escherichia coli DEC2C: Folate metabolism
Organism: Escherichia coli DEC2C
29 reactions and 31 genes.

1. 4-amino-4-deoxychorismate synthase, EC 2.6.1.85
   chorismate + L-glutamine → 4-amino-4-deoxychorismate + L-glutamate  (cytosol)
   Genes: 868140.3.2118_22.peg or 868140.3.3873_21.peg

2. 4-aminobenzoate synthase, EC 4.1.3.38
   4-amino-4-deoxychorismate → 4-Aminobenzoate + H+ + Pyruvate  (cytosol)
   Genes: 868140.3.1187.peg

3. dihydropteroate synthase, EC 2.5.1.15
   2-Amino-4-hydroxy-6-hydroxymethyl-7,8-dihydropteridine + 4-Aminobenzoate → Dihydropteroate + H2O  (cytosol)
   Genes: (BF07_RS07485 or WP_000764731.1) or WP_000445245.1

4. dihydrofolate synthase, EC 6.3.2.12
   ATP + Dihydropteroate + L-glutamate → ADP + 7,8-Dihydrofolate + H+ + phosphate  (cytosol)
   Genes: 868140.3.2723_11_19.peg

5. dihydrofolate reductase, EC 1.5.1.3
   7,8-Dihydrofolate + NADP+ ⇌ Folate + NADPH  (cytosol)
   Genes: BF07_RS16345 or (WP_000624375.1 or BF07_RS24100)

6. Dihydrofolate Reductase, EC 1.5.1.3
   7,8-Dihydrofolate + H+ + NADPH ⇌ NADP+ + 5,6,7,8-Tetrahydrofolate  (cytosol)
   Genes: 868140.3.39_12.peg

7. 5-Formyltetrahydrofolate:L-glutamate N-formiminotransferase
   5-formyltetrahydrofolate(2-) + L-glutamate ⇌ H+ + N-Formyl-L-glutamate + 5,6,7,8-Tetrahydrofolate  (cytosol)
   Genes: BF07_RS06970 or WP_000004454.1

8. TetrahydrofolateL-glutamate gamma-ligase (ADP-forming), EC 6.3.2.17
   ATP + L-glutamate + 5,6,7,8-Tetrahydrofolate → ADP + H+ + phosphate + Tetrahydrofolyl-[Glu](2)  (cytosol)
   Genes: 868140.3.2723_11_19.peg

9. Glutamate formiminotransferase (EC 2.1.2.5) @ Glutamate formyltransferase
   5-Formiminotetrahydrofolate + L-glutamate ⇌ N-Formimidoyl-L-glutamate + H+ + 5,6,7,8-Tetrahydrofolate  (cytosol)
   Genes: WP_000004454.1 or BF07_RS06970

10. Glycine Cleavage System, EC 2.1.2.10
   Glycine + NAD+ + 5,6,7,8-Tetrahydrofolate → CO2 + 5,10-Methylenetetrahydrofolate + NADH + Ammonium  (cytosol)
   Genes: BF07_RS11205 or WP_001028626.1

11. methylenetetrahydrofolate reductase NADPH2, EC 1.5.1.20
   5-Methyltetrahydrofolate + NADP+ ⇌ 2 H+ + 5,10-Methylenetetrahydrofolate + NADPH  (cytosol)
   Genes: WP_000007514.1 or BF07_RS03450

12. Methylenetetrahydrofolate Dehydrogenase (NADP), EC 1.5.1.5
   5,10-Methylenetetrahydrofolate + NADP+ ⇌ 5,10-Methenyltetrahydrofolate + NADPH  (cytosol)
   Genes: BF07_RS21860 and BF07_RS21860

13. aminomethyltransferase
   5-formyltetrahydrofolate(2-) + H+ ⇌ H2O + 5,10-Methenyltetrahydrofolate  (cytosol)
   Genes: WP_001028626.1 or BF07_RS11205

14. Methenyltetrahydrofolate Cyclohydrolase, EC 3.5.4.9
   H2O + 5,10-Methenyltetrahydrofolate ⇌ 10-Formyltetrahydrofolate + H+  (cytosol)
   Genes: BF07_RS21860 and BF07_RS21860

15. Folylpolyglutamate Synthetase (10Fthf), EC 6.3.2.17
   10-Formyltetrahydrofolate + ATP + 4 L-glutamate → 10-formyltetrahydrofolate-[Glu](5) + ADP + 3 H2O + H+ + phosphate  (cytosol)
   Genes: BF07_RS11970 and BF07_RS11970

16. formyltetrahydrofolate deformylase, EC 3.5.1.10
   10-Formyltetrahydrofolate + H2O → Formate + H+ + 5,6,7,8-Tetrahydrofolate  (cytosol)
   Genes: WP_000555849.1 or BF07_RS18220

17. rxn03005
   N2-Formyl-N1-(5-phospho-D-ribosyl)glycinamide + 2 H+ + 5,6,7,8-Tetrahydrofolate ⇌ N1-(5-Phospho-D-ribosyl)glycinamide + H2O + 5,10-Methenyltetrahydrofolate  (cytosol)
   Genes: WP_001028626.1 or BF07_RS11205

18. dihydropteroate synthase, EC 2.5.1.15
   2-Amino-4-hydroxy-6-hydroxymethyl-7,8-dihydropteridine diphosphate + 4-Aminobenzoate → Dihydropteroate + Diphosphate  (cytosol)
   Genes: 868140.3.3718.peg

19. alkaline phosphatase (Dihydroneopterin), EC 3.1.3.1
   7,8-dihydroneopterin 3-triphosphate(4-) + 3 H2O → Dihydroneopterin + 2 H+ + 3 phosphate  (cytosol)
   Genes: WP_000814404.1 or BF07_RS22585

20. dihydroneopterin aldolase, EC 4.1.2.25
   Dihydroneopterin → 2-Amino-4-hydroxy-6-hydroxymethyl-7,8-dihydropteridine + glycolaldehyde  (cytosol)
   Genes: 868140.3.3605_7.peg

21. 2-amino-4-hydroxy-6-hydroxymethyldihydropteridine diphosphokinase, EC 2.7.6.3
   2-Amino-4-hydroxy-6-hydroxymethyl-7,8-dihydropteridine + ATP → 2-Amino-4-hydroxy-6-hydroxymethyl-7,8-dihydropteridine diphosphate + AMP + H+  (cytosol)
   Genes: 868140.3.140.peg

22. Meso-diaminopimelate D-dehydrogenase, EC 1.4.1.16
   meso-2,6-Diaminoheptanedioate + H2O + NADP+ ⇌ H+ + L-2-Amino-6-oxopimelate + NADPH + Ammonium  (cytosol)
   Genes: 868140.3.3268.peg

23. Dihydroneopterin triphosphate pyrophosphatase, EC 3.6.1.-
   7,8-dihydroneopterin 3-triphosphate(4-) + H2O → Dihydroneopterin monophosphate + H+ + Diphosphate  (cytosol)

24. Dihydroneopterin monophosphate dephosphorylase, EC 3.6.1.-
   Dihydroneopterin monophosphate + H2O → Dihydroneopterin + phosphate  (cytosol)

25. 5-Formethyltetrahydrofolate Cyclo-Ligase, EC 6.3.3.2
   5-formyltetrahydrofolate(2-) + ATP → ADP + 5,10-Methenyltetrahydrofolate + phosphate  (cytosol)
   Genes: BF07_RS09245 or WP_000192755.1

26. GTP 7, 8-8, 9-Dihydrolase, EC 3.5.4.16
   GTP + H2O → Formamidopyrimidine nucleoside triphosphate  (cytosol)
   Genes: WP_001065680.1 or BF07_RS04910

27. Formamidopyrimidine Nucleoside Triphosphate 7, 8-8, 9-Dihydrolase, EC 3.5.4.16
   Formamidopyrimidine nucleoside triphosphate + H2O → 2,5-Diaminopyrimidine nucleoside triphosphate + Formate + H+  (cytosol)
   Genes: BF07_RS04910 or WP_001065680.1

28. GTP 7, 8-8, 9-Dihydrolase, EC 3.5.4.16
   2,5-Diaminopyrimidine nucleoside triphosphate → 2,5-Diamino-6-(5-triphosphoryl-3,4-trihydroxy-2-oxopentyl)- amino-4-oxopyrimidine  (cytosol)
   Genes: BF07_RS04910 or WP_001065680.1

29. 2-Amino-4-Hydroxy-6- (Erythro-1, 2, 3-Trihydroxypropyl) Dihydropteridine Triphosphate 7, 8-8, 9-Dihydrolase, EC 3.5.4.16
   7,8-dihydroneopterin 3-triphosphate(4-) + H2O → 2,5-Diamino-6-(5-triphosphoryl-3,4-trihydroxy-2-oxopentyl)- amino-4-oxopyrimidine  (cytosol)
   Genes: BF07_RS04910 or WP_001065680.1

Genes: BF07_RS06970, WP_000004454.1, 868140.3.1187.peg, 868140.3.2118_22.peg, 868140.3.3873_21.peg, WP_000814404.1, BF07_RS22585, 868140.3.3268.peg, BF07_RS16345, WP_000624375.1, BF07_RS24100, 868140.3.39_12.peg, 868140.3.2723_11_19.peg, 868140.3.3605_7.peg, BF07_RS07485, WP_000764731.1, WP_000445245.1, 868140.3.3718.peg, WP_001028626.1, BF07_RS11205, BF07_RS11970, BF07_RS09245, WP_000192755.1, WP_000555849.1, BF07_RS18220, 868140.3.140.peg, WP_000007514.1, BF07_RS03450, BF07_RS21860, WP_001065680.1, BF07_RS04910